Path2Models BMID000000142033: Reactions with no subsystem
Organism: Lactobacillus delbrueckii subsp. bulgaricus (strain ATCC 11842 / DSM 20081)
6 reactions and 9 genes.

1. succinate:acceptor oxidoreductase (MNXR56677_i), EC 1.3.99.1
   AH2 + fumarate(2-) <=> succinate(2-) + an oxidized electron acceptor  (intracellular)
   Genes: Ldb0795

2. O3-acetyl-L-serine:thiosulfate 2-amino-2-carboxyethyltransferase (reducing, L-cysteine-forming) (MNXR15807_i), EC 2.5.1.47, 2.5.1.49, 4.2.99.8
   H(+) + thioredoxin + trioxidosulfanidosulfate(1-) + O-acetyl-L-serine zwitterion <=> thioredoxin disulfide + acetate + L-cysteine zwitterion + HSO(3)(-)  (intracellular)
   Genes: Ldb1325 or Ldb1458

3. Cystathionine L-homocysteine-lyase (deaminating) (MNXR14767_i), EC 4.4.1.8
   H2O + cystathionine <=> homocysteine zwitterion + NH4(+) + pyruvate  (intracellular)
   Genes: Ldb1187 or Ldb1326

4. BIOMASS_REACTION
   glycine + L-tyrosine zwitterion + L-aspartate(1-) + L-lysinium(1+) + L-threonine zwitterion + L-isoleucine zwitterion + L-leucine zwitterion + L-valine zwitterion + L-argininium(1+) + L-asparagine zwitterion + glutamate(1-) + L-glutamine zwitterion + L-proline + L-histidine zwitterion + L-alanine zwitterion + L-serine + L-cysteine zwitterion + L-methionine zwitterion + L-phenylalanine + L-tryptophan zwitterion + AMP + GMP(3-) + CMP + UMP(2-) + dAMP + dGMP(2-) + dCMP(2-) + dTMP + glycogen + ATP => ADP + phosphate + biomass  (biomass)

5. biotin-carboxyl-carrier-protein:carbon-dioxide ligase (ADP-forming) (MNXR48675_i), EC 6.3.4.14
   ATP + bicarbonate + Holo-[carboxylase] <=> Carboxybiotin-carboxyl-carrier protein + ADP + phosphate  (intracellular)
   Genes: Ldb0907 or Ldb0905 or Ldb0908 or Ldb0909

6. Acetyl-CoA:carbon-dioxide ligase (ADP-forming) (MNXR48676_i), EC 6.4.1.2
   acetyl-CoA(4-) + Carboxybiotin-carboxyl-carrier protein <=> malonyl-CoA(5-) + Holo-[carboxylase]  (intracellular)
   Genes: Ldb0905 or Ldb0907 or Ldb0908 or Ldb0909